Nicotinate and nicotinamide metabolism in Actinobacillus pleuropneumoniae serotype 3 (strain JL03)
Subsystem of Path2Models BMID000000141985, a genome-scale metabolic model of Actinobacillus pleuropneumoniae serotype 3 (strain JL03). It holds 11 reactions and 14 genes.
The model assigns no subsystems; reactions are grouped by the KEGG pathway of their KEGG reaction, so a group may be only a fragment of its pathway. Arrows are two-way because the pipeline did not curate directions.

1. Deamino-NAD+ nucleotidohydrolase, EC 3.6.1.22, 3.6.1.9
   H2O + deamido-NAD(2-) <=> 2 H(+) + AMP + nicotinate beta-D-ribonucleotide  (intracellular)
   Genes: APJL_0087

2. Nicotinate D-ribonucleotide phosphohydrolase, EC 3.1.3.5
   nicotinate beta-D-ribonucleotide + H2O <=> beta-D-ribosylnicotinate + phosphate  (intracellular)
   Genes: APJL_0771 or APJL_1974

3. Nicotinate D-ribonucleoside:orthophosphate ribosyltransferase, EC 2.4.2.1
   H(+) + nicotinate + alpha-D-ribose 1-phosphate(2-) <=> beta-D-ribosylnicotinate + phosphate  (intracellular)
   Genes: APJL_1032

4. N-Ribosylnicotinamide:orthophosphate ribosyltransferase, EC 2.4.2.1
   H(+) + nicotinamide + alpha-D-ribose 1-phosphate(2-) <=> beta-nicotinamide D-riboside + phosphate  (intracellular)
   Genes: APJL_1032

5. Nicotinamide ribonucleotide phosphohydrolase, EC 3.1.3.5
   H2O + beta-nicotinamide D-ribonucleotide <=> beta-nicotinamide D-riboside + phosphate  (intracellular)
   Genes: APJL_0771 or APJL_1974 or MetaCyc_GIX7_765_MONOMER

6. ATP:N-ribosylnicotinamide 5'-phosphotransferase, EC 2.7.1.22
   H(+) + beta-nicotinamide D-ribonucleotide + ADP <=> beta-nicotinamide D-riboside + ATP  (intracellular)
   Genes: MetaCyc_GIX7_47_MONOMER

7. NAD+ phosphohydrolase, EC 3.6.1.22, 3.6.1.9, 6.5.1.2
   H2O + NAD(+) <=> 2 H(+) + AMP + beta-nicotinamide D-ribonucleotide  (intracellular)
   Genes: APJL_0087 or MetaCyc_GIX7_92_MONOMER

8. ATP:nicotinamide-nucleotide adenylyltransferase, EC 2.7.7.1, 2.7.7.18
   H(+) + ATP + beta-nicotinamide D-ribonucleotide <=> diphosphate(3-) + NAD(+)  (intracellular)
   Genes: MetaCyc_GIX7_47_MONOMER

9. ATP:NAD+ 2'-phosphotransferase, EC 2.7.1.23
   H(+) + NADP(+) + ADP <=> ATP + NAD(+)  (intracellular)
   Genes: APJL_0213 or APJL_0849 or APJL_0850 or MetaCyc_GIX7_217_MONOMER

10. NADPH:NAD+ oxidoreductase, EC 1.6.1.1, 1.6.1.2
   NADPH + NAD(+) <=> NADH(2-) + NADP(+)  (intracellular)
   Genes: APJL_0849 or APJL_0850 or APJL_0213 or MetaCyc_GIX7_844_MONOMER or MetaCyc_GIX7_845_MONOMER

11. NADP+ 2'-phosphohydrolase, EC 3.1.3.-
   H2O + NADP(+) <=> NAD(+) + phosphate  (intracellular)
   Genes: MetaCyc_GIX7_413_MONOMER